A KEGG organism pathway
Organism: Actinomyces sp. HMT897 (Prokaryotes > Bacteria > Actinomycetota > Actinomyces)
Genes are placed on KEGG's reference pathway by orthology. The organism may not use every step.
Only part of this genome's gene assignments is listed here.

## Reaction sequence 1
Step 1: D-Glyceraldehyde 3-phosphate + Pyruvate <=> 1-Deoxy-D-xylulose 5-phosphate. Pyruvate + D-Glyceraldehyde 3-phosphate <=> 1-Deoxy-D-xylulose 5-phosphate + CO2 (R05636, EC 2.2.1.7). Catalysed by 1-deoxy-D-xylulose-5-phosphate synthase: JJJ15_01365.
Step 2: 1-Deoxy-D-xylulose 5-phosphate => 2-C-Methyl-D-erythritol 4-phosphate. 2-C-Methyl-D-erythritol 4-phosphate + NADP+ <=> 1-Deoxy-D-xylulose 5-phosphate + NADPH + H+ (R05688, EC 1.1.1.267). Catalysed by 1-deoxy-D-xylulose-5-phosphate reductoisomerase: JJJ15_10965.
Step 3: 2-C-Methyl-D-erythritol 4-phosphate => 4-(Cytidine 5'-diphospho)-2-C-methyl-D-erythritol. 2-C-Methyl-D-erythritol 4-phosphate + CTP <=> 4-(Cytidine 5'-diphospho)-2-C-methyl-D-erythritol + Diphosphate (R05633, EC 2.7.7.60). Catalysed by 2-C-methyl-D-erythritol 4-phosphate cytidylyltransferase: JJJ15_05945.
Step 4: 4-(Cytidine 5'-diphospho)-2-C-methyl-D-erythritol => 2-Phospho-4-(cytidine 5'-diphospho)-2-C-methyl-D-erythritol. 4-(Cytidine 5'-diphospho)-2-C-methyl-D-erythritol + ATP <=> 2-Phospho-4-(cytidine 5'-diphospho)-2-C-methyl-D-erythritol + ADP (R05634, EC 2.7.1.148). Catalysed by 4-diphosphocytidyl-2-C-methyl-D-erythritol kinase: JJJ15_05850.
Step 5: 2-Phospho-4-(cytidine 5'-diphospho)-2-C-methyl-D-erythritol => 2-C-Methyl-D-erythritol 2,4-cyclodiphosphate. 2-Phospho-4-(cytidine 5'-diphospho)-2-C-methyl-D-erythritol <=> 2-C-Methyl-D-erythritol 2,4-cyclodiphosphate + CMP (R05637, EC 4.6.1.12). Catalysed by 2-C-methyl-D-erythritol 2,4-cyclodiphosphate synthase: JJJ15_05785.
Step 6: 2-C-Methyl-D-erythritol 2,4-cyclodiphosphate => 1-Hydroxy-2-methyl-2-butenyl 4-diphosphate. 2-C-Methyl-D-erythritol 2,4-cyclodiphosphate + 2 Reduced ferredoxin <=> 1-Hydroxy-2-methyl-2-butenyl 4-diphosphate + H2O + 2 Oxidized ferredoxin (R08689, EC 1.17.7.1). Catalysed by (E)-4-hydroxy-3-methylbut-2-enyl-diphosphate synthase: ispG (JJJ15_11715). Alternatively: 1-Hydroxy-2-methyl-2-butenyl 4-diphosphate + H2O + Oxidized flavodoxin <=> 2-C-Methyl-D-erythritol 2,4-cyclodiphosphate + Reduced flavodoxin (R10859, EC 1.17.7.3). Catalysed by (E)-4-hydroxy-3-methylbut-2-enyl-diphosphate synthase: ispG.
Step 7: 1-Hydroxy-2-methyl-2-butenyl 4-diphosphate => Isopentenyl diphosphate. 1-Hydroxy-2-methyl-2-butenyl 4-diphosphate + 2 Reduced ferredoxin + 2 H+ <=> Isopentenyl diphosphate + 2 Oxidized ferredoxin + H2O (R05884, EC 1.17.7.4). Catalysed by 4-hydroxy-3-methylbut-2-en-1-yl diphosphate reductase: JJJ15_08260.
Step 8: Isopentenyl diphosphate <=> Dimethylallyl diphosphate (R01123, EC 5.3.3.2). Catalysed by isopentenyl-diphosphate Delta-isomerase: JJJ15_11735.

## Reaction sequence 2
Step 1: Dimethylallyl diphosphate + Isopentenyl diphosphate => Geranyl diphosphate. Dimethylallyl diphosphate + Isopentenyl diphosphate <=> Diphosphate + Geranyl diphosphate (R01658, EC 2.5.1.1). Catalysed by geranylgeranyl diphosphate synthase, type I: JJJ15_00330.
Step 2: Geranyl diphosphate + Isopentenyl diphosphate => trans,trans-Farnesyl diphosphate. Geranyl diphosphate + Isopentenyl diphosphate <=> Diphosphate + trans,trans-Farnesyl diphosphate (R02003, EC 2.5.1.10). Catalysed by geranylgeranyl diphosphate synthase, type I: JJJ15_00330.
Step 3: trans,trans-Farnesyl diphosphate + Isopentenyl diphosphate => Geranylgeranyl diphosphate. trans,trans-Farnesyl diphosphate + Isopentenyl diphosphate <=> Diphosphate + Geranylgeranyl diphosphate (R02061, EC 2.5.1.29). Catalysed by geranylgeranyl diphosphate synthase, type I: JJJ15_00330.

## Reaction sequence 3 (genes listed for only part of it)
Step 1: Acetyl-CoA <=> Acetoacetyl-CoA. Reaction R00238.
Step 2: Acetoacetyl-CoA + Acetyl-CoA => (S)-3-Hydroxy-3-methylglutaryl-CoA. Reaction R01978.
Step 3: (S)-3-Hydroxy-3-methylglutaryl-CoA => (R)-Mevalonate. Reaction R02082.
Step 4: (R)-Mevalonate => (R)-5-Phosphomevalonate. ATP + (R)-Mevalonate <=> ADP + (R)-5-Phosphomevalonate (R02245, EC 2.7.1.36). Catalysed by mevalonate kinase: mvk (JJJ15_11750).
Step 5: (R)-5-Phosphomevalonate => (R)-5-Diphosphomevalonate. ATP + (R)-5-Phosphomevalonate <=> ADP + (R)-5-Diphosphomevalonate (R03245, EC 2.7.4.2). Catalysed by phosphomevalonate kinase: JJJ15_11740.
Step 6: (R)-5-Diphosphomevalonate => Isopentenyl diphosphate. ATP + (R)-5-Diphosphomevalonate <=> ADP + Orthophosphate + Isopentenyl diphosphate + CO2 (R01121, EC 4.1.1.33). Catalysed by diphosphomevalonate decarboxylase: mvaD (JJJ15_11745).
Step 7: Isopentenyl diphosphate <=> Dimethylallyl diphosphate. Reaction R01123 (JJJ15_11735), as in step 8 of reaction sequence 1.

## Further reactions
Geranyl diphosphate + Isopentenyl diphosphate => 2-cis,6-trans-Farnesyl diphosphate. Geranyl diphosphate + Isopentenyl diphosphate <=> 2-cis,6-trans-Farnesyl diphosphate + Diphosphate (R08528, EC 2.5.1.68). Catalysed by short-chain Z-isoprenyl diphosphate synthase: uppS (JJJ15_08235).
1-Hydroxy-2-methyl-2-butenyl 4-diphosphate => Dimethylallyl diphosphate. Dimethylallyl diphosphate + 2 Oxidized ferredoxin + H2O <=> 1-Hydroxy-2-methyl-2-butenyl 4-diphosphate + 2 Reduced ferredoxin + 2 H+ (R08210, EC 1.17.7.4). Catalysed by 4-hydroxy-3-methylbut-2-en-1-yl diphosphate reductase: JJJ15_08260.
trans,trans-Farnesyl diphosphate => di-trans,poly-cis-Undecaprenyl diphosphate. trans,trans-Farnesyl diphosphate + 8 Isopentenyl diphosphate <=> di-trans,poly-cis-Undecaprenyl diphosphate + 8 Diphosphate (R06447, EC 2.5.1.31). Catalysed by undecaprenyl diphosphate synthase: uppS (JJJ15_00180).

The pathway described above: Terpenoid backbone biosynthesis - Actinomyces sp. HMT897
KEGG pathway acth00900
Class: Metabolism > Metabolism of terpenoids and polyketides

Terpenoids, also known as isoprenoids, are a large class of natural products consisting of isoprene (C5) units. There are two biosynthetic pathways, the mevalonate pathway and the non-mevalonate pathway or the MEP/DOXP pathway, for the terpenoid building blocks: isopentenyl diphosphate (IPP) and dimethylallyl diphosphate (DMAPP). The action of prenyltransferases then generates higher-order building blocks: geranyl diphosphate (GPP), farsenyl diphosphate (FPP), and geranylgeranyl diphosphate (GGPP), which are the precursors of monoterpenoids (C10), sesquiterpenoids (C15), and diterpenoids (C20), respectively. Condensation of these building blocks gives rise to the precursors of sterols (C30) and carotenoids (C40). The MEP/DOXP pathway is absent in higher animals and fungi, but in green plants the MEP/DOXP and mevalonate pathways co-exist in separate cellular compartments. The MEP/DOXP pathway, operating in the plastids, is responsible for the formation of essential oil monoterpenes and linalyl acetate, some sesquiterpenes, diterpenes, and carotenoids and phytol. The mevalonate pathway, operating in the cytosol, gives rise to triterpenes, sterols, and most sesquiterpenes.

## Modules complete in this genome
C10-C20 isoprenoid biosynthesis, bacteria (M00364)
C10-C20 isoprenoid biosynthesis, archaea (M00365)
C5 isoprenoid biosynthesis, non-mevalonate pathway (M00096)
